Metabolic pathways - Pseudovibrio sp. FO-BEG1 (part 5 of 9)
KEGG pathway psf01100
Organism: Pseudovibrio sp. FO-BEG1 (Prokaryotes > Bacteria > Alphaproteobacteria > Pseudovibrio)
The steps and any description are KEGG's general ones. This genome's genes are matched to them by orthology.

[Ubiquinone biosynthesis, O2-independent, prokaryotes, chorismate (+ polyprenyl-PP) => ubiquinol (module M00989, partly present)]
(8) 5-Methoxy-2-methyl-3-(all-trans-polyprenyl)benzene-1,4-diol <=> 3-Demethylubiquinol. 5-Methoxy-2-methyl-3-(all-trans-polyprenyl)benzene-1,4-diol + Prephenate + Acceptor <=> 3-Demethylubiquinol + Phenylpyruvate + CO2 + Reduced acceptor (R13441, EC 1.97.1.15). Catalysed by 2-(all-trans-polyprenyl)phenol 6-hydroxylase (prephenate) UbiU: PSE_0812; 2-(all-trans-polyprenyl)phenol 6-hydroxylase (prephenate) UbiV: PSE_0811.
(9) 3-Demethylubiquinol <=> Ubiquinol. S-Adenosyl-L-methionine + 3-Demethylubiquinol <=> S-Adenosyl-L-homocysteine + Ubiquinol (R12657, EC 2.1.1.64). Catalysed by 2-polyprenyl-6-hydroxyphenyl methylase / 3-demethylubiquinone-9 3-methyltransferase: ubiG.

[Formaldehyde assimilation, serine pathway (module M00346, partly present)]
(1) Glycine <=> L-Serine. Reaction R00945 (PSE_3588, PSE_4842), as in step 4 of module M00975.
(2) L-Serine <=> Hydroxypyruvate. Reaction R00588. No gene is listed for this step.
(3) Hydroxypyruvate <=> D-Glycerate. D-Glycerate + NAD+ <=> Hydroxypyruvate + NADH + H+ (R01388, EC 1.1.1.26, 1.1.1.29, 1.1.1.81). Catalysed by glyoxylate reductase: PSE_0318; glycerate dehydrogenase: hprA (PSE_2125); glyoxylate/hydroxypyruvate reductase: PSE_1068.
(4) D-Glycerate <=> 2-Phospho-D-glycerate. D-Glycerate + ATP <=> 2-Phospho-D-glycerate + ADP (R08572, EC 2.7.1.165). Catalysed by glycerate 2-kinase: ttuD (PSE_0806).
(5) 2-Phospho-D-glycerate <=> Phosphoenolpyruvate. Reaction R00658 (eno), as in step 2 of module M00003.
(6) Phosphoenolpyruvate <=> Oxaloacetate. Reaction R00345. No gene is listed for this step.
(7) Oxaloacetate <=> (S)-Malate. Reaction R00342 (mdh), as in step 10 of module M00009.
(8) (S)-Malate <=> L-Malyl-CoA. Reaction R01256. No gene is listed for this step.
(9) L-Malyl-CoA <=> Glyoxylate. Reaction R00473 (PSE_3192), as in step 10 of module M00373.
(10) Glyoxylate <=> Glycine. Reaction R00588. No gene is listed for this step.

[De novo pyrimidine biosynthesis, glutamine (+ PRPP) => UMP (module M00051, partly present)]
(1) L-Glutamine <=> Carbamoyl phosphate. 2 ATP + L-Glutamine + HCO3- + H2O <=> 2 ADP + Orthophosphate + L-Glutamate + Carbamoyl phosphate (R00575, EC 6.3.5.5). Catalysed by carbamoyl-phosphate synthase large subunit: PSE_4365; carbamoyl-phosphate synthase small subunit: PSE_4360.
(2) Carbamoyl phosphate <=> N-Carbamoyl-L-aspartate. Carbamoyl phosphate + L-Aspartate <=> Orthophosphate + N-Carbamoyl-L-aspartate (R01397, EC 2.1.3.2). Catalysed by aspartate carbamoyltransferase catalytic subunit: PSE_3779.
(3) N-Carbamoyl-L-aspartate <=> (S)-Dihydroorotate. (S)-Dihydroorotate + H2O <=> N-Carbamoyl-L-aspartate (R01993, EC 3.5.2.3). Catalysed by dihydroorotase: PSE_0883, PSE_3780.
(4) (S)-Dihydroorotate <=> Orotate. (S)-Dihydroorotate + Quinone <=> Orotate + Hydroquinone (R01868, EC 1.3.5.2). Catalysed by dihydroorotate dehydrogenase: PSE_1716.
(5) Orotate + 5-Phospho-alpha-D-ribose 1-diphosphate <=> Orotidine 5'-phosphate. Orotidine 5'-phosphate + Diphosphate <=> Orotate + 5-Phospho-alpha-D-ribose 1-diphosphate (R01870, EC 2.4.2.10). Catalysed by orotate phosphoribosyltransferase: pyrE (PSE_0882), pyrE (PSE_3606), pyrE (PSE_3617).
(6) Orotidine 5'-phosphate <=> UMP. Orotidine 5'-phosphate <=> UMP + CO2 (R00965, EC 4.1.1.23). Catalysed by orotidine-5'-phosphate decarboxylase: pyrF (PSE_0561).

[Leucine degradation, leucine => acetoacetate + acetyl-CoA (module M00036, partly present)]
(1) L-Leucine <=> 4-Methyl-2-oxopentanoate. L-Leucine + 2-Oxoglutarate <=> 4-Methyl-2-oxopentanoate + L-Glutamate (R01090, EC 2.6.1.42). Catalysed by branched-chain amino acid aminotransferase: ilvE.
(2) 4-Methyl-2-oxopentanoate + Enzyme N6-(lipoyl)lysine => [Dihydrolipoyllysine-residue (2-methylpropanoyl)transferase] S-(3-methylbutanoyl)dihydrolipoyllysine. Reaction R07601 then R07602. No gene is listed for this step.
(3) [Dihydrolipoyllysine-residue (2-methylpropanoyl)transferase] S-(3-methylbutanoyl)dihydrolipoyllysine <=> 3-Methylbutanoyl-CoA + Enzyme N6-(dihydrolipoyl)lysine. Reaction R04097. No gene is listed for this step.
(4) Enzyme N6-(dihydrolipoyl)lysine <=> Enzyme N6-(lipoyl)lysine. Reaction R07618 (PSE_0619, PSE_3292), as in step 6 of module M00009.
(5) From the product of step 3: 3-Methylbutanoyl-CoA <=> 3-Methylcrotonyl-CoA. 3-Methylbutanoyl-CoA + FAD <=> 3-Methylcrotonyl-CoA + FADH2 (R04095, EC 1.3.8.4, 1.3.8.7). Catalysed by acyl-CoA dehydrogenase: PSE_2039, PSE_4596; isovaleryl-CoA dehydrogenase: PSE_4992.
(6) 3-Methylcrotonyl-CoA <=> 3-Methylglutaconyl-CoA. ATP + 3-Methylcrotonyl-CoA + HCO3- <=> ADP + Orthophosphate + 3-Methylglutaconyl-CoA (R04138, EC 6.4.1.4). Catalysed by 3-methylcrotonyl-CoA carboxylase alpha subunit: mccA (PSE_4994); 3-methylcrotonyl-CoA carboxylase beta subunit: PSE_4993.
(7) 3-Methylglutaconyl-CoA <=> (S)-3-Hydroxy-3-methylglutaryl-CoA. (S)-3-Hydroxy-3-methylglutaryl-CoA <=> 3-Methylglutaconyl-CoA + H2O (R02085, EC 4.2.1.18). Catalysed by methylglutaconyl-CoA hydratase: PSE_4997.
(8) (S)-3-Hydroxy-3-methylglutaryl-CoA <=> Acetoacetate. (S)-3-Hydroxy-3-methylglutaryl-CoA <=> Acetyl-CoA + Acetoacetate (R01360, EC 4.1.3.4). Catalysed by hydroxymethylglutaryl-CoA lyase: hMGCL (PSE_4996).

[F420 biosynthesis, archaea (module M00378, partly present)]
(1) 5-Amino-6-(1-D-ribitylamino)uracil <=> 5-Amino-5-(4-hydroxybenzyl)-6-(D-ribitylimino)-5,6-dihydrouracil. 5-Amino-6-(1-D-ribitylamino)uracil + L-Tyrosine + S-Adenosyl-L-methionine <=> 5-Amino-5-(4-hydroxybenzyl)-6-(D-ribitylimino)-5,6-dihydrouracil + Iminoglycine + L-Methionine + 5'-Deoxyadenosine (R12161, EC 2.5.1.147). Catalysed by FO synthase: fbiC (PSE_2792), fbiC (PSE_2793).
(2) 5-Amino-5-(4-hydroxybenzyl)-6-(D-ribitylimino)-5,6-dihydrouracil <=> 7,8-Didemethyl-8-hydroxy-5-deazariboflavin. 5-Amino-5-(4-hydroxybenzyl)-6-(D-ribitylimino)-5,6-dihydrouracil + S-Adenosyl-L-methionine <=> 7,8-Didemethyl-8-hydroxy-5-deazariboflavin + Ammonia + L-Methionine + 5'-Deoxyadenosine (R12162, EC 4.3.1.32). Catalysed by FO synthase: fbiC.
(3) New starting compound: (2S)-2-Phospholactate <=> (2S)-Lactyl-2-diphospho-5'-guanosine. (2S)-2-Phospholactate + GTP <=> (2S)-Lactyl-2-diphospho-5'-guanosine + Diphosphate (R09397, EC 2.7.7.68). Catalysed by 2-phospho-L-lactate/phosphoenolpyruvate guanylyltransferase: PSE_2790.
(4) (2S)-Lactyl-2-diphospho-5'-guanosine + 7,8-Didemethyl-8-hydroxy-5-deazariboflavin <=> Coenzyme F420-0. 7,8-Didemethyl-8-hydroxy-5-deazariboflavin + (2S)-Lactyl-2-diphospho-5'-guanosine <=> Coenzyme F420-0 + GMP (R09398, EC 2.7.8.28). Catalysed by LPPG:FO 2-phospho-L-lactate transferase: PSE_2791.
(5) Coenzyme F420-0 <=> Coenzyme F420-1. Coenzyme F420-0 + GTP + L-Glutamate <=> Coenzyme F420-1 + GDP + Orthophosphate (R09399, EC 6.3.2.31). Catalysed by coenzyme F420-0:L-glutamate ligase / coenzyme F420-1:gamma-L-glutamate ligase: PSE_2789.
(6) Coenzyme F420-1 <=> Coenzyme F420. Coenzyme F420-1 + GTP + L-Glutamate <=> Coenzyme F420 + GDP + Orthophosphate (R09400, EC 6.3.2.34). Catalysed by coenzyme F420-0:L-glutamate ligase / coenzyme F420-1:gamma-L-glutamate ligase: PSE_2789.

[Phenylacetate degradation, phenylaxetate => acetyl-CoA/succinyl-CoA (module M00878, partly present)]
(1) Phenylacetic acid <=> Phenylacetyl-CoA. ATP + Phenylacetic acid + CoA <=> AMP + Diphosphate + Phenylacetyl-CoA (R02539, EC 6.2.1.30). Catalysed by phenylacetate-CoA ligase: PSE_1805.
(2) Phenylacetyl-CoA <=> 2-(1,2-Epoxy-1,2-dihydrophenyl)acetyl-CoA. Phenylacetyl-CoA + Oxygen + NADPH + H+ <=> 2-(1,2-Epoxy-1,2-dihydrophenyl)acetyl-CoA + H2O + NADP+ (R09838, EC 1.14.13.149). Catalysed by ring-1,2-phenylacetyl-CoA epoxidase subunit PaaA: PSE_1786; ring-1,2-phenylacetyl-CoA epoxidase subunit PaaB: PSE_1787; ring-1,2-phenylacetyl-CoA epoxidase subunit PaaC: PSE_1788; ring-1,2-phenylacetyl-CoA epoxidase subunit PaaD: PSE_1789; ring-1,2-phenylacetyl-CoA epoxidase subunit PaaE: PSE_1790, PSE_2432.
(3) 2-(1,2-Epoxy-1,2-dihydrophenyl)acetyl-CoA <=> 2-Oxepin-2(3H)-ylideneacetyl-CoA (R09837, EC 5.3.3.18). Catalysed by 2-(1,2-epoxy-1,2-dihydrophenyl)acetyl-CoA isomerase: PSE_1807, PSE_2192, PSE_3667.
(4) 2-Oxepin-2(3H)-ylideneacetyl-CoA <=> 3-Oxo-5,6-dehydrosuberyl-CoA semialdehyde. Reaction R09836. No gene is listed for this step.
(5) 3-Oxo-5,6-dehydrosuberyl-CoA semialdehyde <=> 3-Oxo-5,6-dehydrosuberyl-CoA. Reaction R09820. No gene is listed for this step.
(6) 3-Oxo-5,6-dehydrosuberyl-CoA <=> 5-Carboxy-2-pentenoyl-CoA. 3-Oxo-5,6-dehydrosuberyl-CoA + CoA <=> 5-Carboxy-2-pentenoyl-CoA + Acetyl-CoA (R09839, EC 2.3.1.223). Catalysed by 2-(1,2-epoxy-1,2-dihydrophenyl)acetyl-CoA isomerase: PSE_1807, PSE_2192, PSE_3667.
(7) 5-Carboxy-2-pentenoyl-CoA <=> (3S)-3-Hydroxyadipyl-CoA. 5-Carboxy-2-pentenoyl-CoA + H2O <=> (3S)-3-Hydroxyadipyl-CoA (R06942, EC 4.2.1.17). Catalysed by enoyl-CoA hydratase: PSE_0406; 3-hydroxyacyl-CoA dehydrogenase / enoyl-CoA hydratase / 3-hydroxybutyryl-CoA epimerase: fadJ.
(8) (3S)-3-Hydroxyadipyl-CoA <=> 3-Oxoadipyl-CoA. (3S)-3-Hydroxyadipyl-CoA + NAD+ <=> 3-Oxoadipyl-CoA + NADH + H+ (R06941, EC 1.1.1.157, 1.1.1.35). Catalysed by 3-hydroxybutyryl-CoA dehydrogenase: hbd (PSE_0271), hbd (PSE_3334), PSE_p0125; 3-hydroxyacyl-CoA dehydrogenase / enoyl-CoA hydratase / 3-hydroxybutyryl-CoA epimerase: fadJ.
(9) 3-Oxoadipyl-CoA <=> Succinyl-CoA. Reaction R00829. No gene is listed for this step.

[NAD biosynthesis, tryptophan => quinolinate => NAD (module M00912, partly present)]
(1) L-Tryptophan <=> L-Formylkynurenine. L-Tryptophan + Oxygen <=> L-Formylkynurenine (R00678, EC 1.13.11.11). Catalysed by tryptophan 2,3-dioxygenase: tdo2 (PSE_1119).
(2) L-Formylkynurenine <=> L-Kynurenine. L-Formylkynurenine + H2O <=> Formate + L-Kynurenine (R01959, EC 3.5.1.9). Catalysed by arylformamidase: PSE_3160.
(3) L-Kynurenine <=> 3-Hydroxy-L-kynurenine. Reaction R01960. No gene is listed for this step.
(4) 3-Hydroxy-L-kynurenine <=> 3-Hydroxyanthranilate. 3-Hydroxy-L-kynurenine + H2O <=> 3-Hydroxyanthranilate + L-Alanine (R02668, EC 3.7.1.3). Catalysed by kynureninase: kynu (PSE_1118).
(5) 3-Hydroxyanthranilate <=> 2-Amino-3-carboxymuconate semialdehyde. Reaction R02665. No gene is listed for this step.
(6) 2-Amino-3-carboxymuconate semialdehyde <=> Quinolinate. Quinolinate + H2O <=> 2-Amino-3-carboxymuconate semialdehyde (R04293). Non-enzymatic.
(7) Quinolinate <=> Nicotinate D-ribonucleotide. Reaction R03348 (nadC), as in step 3 of module M00115.
(8) Nicotinate D-ribonucleotide <=> Deamino-NAD+. Reaction R03005 (PSE_0714), as in step 4 of module M00115.
(9) Deamino-NAD+ <=> NAD+. Reaction R00189 (PSE_2654), as in step 5 of module M00115.

[Thiamine biosynthesis, prokaryotes, AIR (+ DXP/glycine) => TMP/TPP (module M00895, partly present)]
(1) Sulfur-carrier protein <=> Adenylyl-[sulfur-carrier protein]. Reaction R07459. No gene is listed for this step.
(2) Adenylyl-[sulfur-carrier protein] <=> Thiocarboxy-[sulfur-carrier protein]. Reaction R07461. No gene is listed for this step.
(3) New starting compound: Glycine <=> Iminoglycine. Glycine + Oxygen <=> Iminoglycine + Hydrogen peroxide (R07463, EC 1.4.3.19). Catalysed by glycine oxidase: PSE_0093, thiO (PSE_0910).
(4) 1-Deoxy-D-xylulose 5-phosphate + Iminoglycine + Thiocarboxy-[sulfur-carrier protein] <=> 2-[(2R,5Z)-2-Carboxy-4-methylthiazol-5(2H)-ylidene]ethyl phosphate. 1-Deoxy-D-xylulose 5-phosphate + Iminoglycine + Thiocarboxy-[sulfur-carrier protein] <=> 2-[(2R,5Z)-2-Carboxy-4-methylthiazol-5(2H)-ylidene]ethyl phosphate + Sulfur-carrier protein + 2 H2O (R10247, EC 2.8.1.10). Catalysed by thiazole synthase: thiG (PSE_0908).
(5) 2-[(2R,5Z)-2-Carboxy-4-methylthiazol-5(2H)-ylidene]ethyl phosphate <=> 2-(2-Carboxy-4-methylthiazol-5-yl)ethyl phosphate. Reaction R09977. No gene is listed for this step.
(6) New starting compound: Aminoimidazole ribotide <=> 4-Amino-2-methyl-5-(phosphooxymethyl)pyrimidine. Aminoimidazole ribotide + S-Adenosyl-L-methionine <=> 4-Amino-2-methyl-5-(phosphooxymethyl)pyrimidine + 5'-Deoxyadenosine + L-Methionine + Formate + CO (R03472, EC 4.1.99.17). Catalysed by phosphomethylpyrimidine synthase: thiC (PSE_0911).
(7) 4-Amino-2-methyl-5-(phosphooxymethyl)pyrimidine <=> 4-Amino-5-hydroxymethyl-2-methylpyrimidine diphosphate. Reaction R04509 (thiD), as in step 3 of module M00899.
(8) 4-Amino-5-hydroxymethyl-2-methylpyrimidine diphosphate + 2-(2-Carboxy-4-methylthiazol-5-yl)ethyl phosphate <=> Thiamin monophosphate. 4-Amino-5-hydroxymethyl-2-methylpyrimidine diphosphate + 2-(2-Carboxy-4-methylthiazol-5-yl)ethyl phosphate <=> Thiamin monophosphate + Diphosphate + CO2 (R10712, EC 2.5.1.3). Catalysed by thiamine-phosphate pyrophosphorylase: thiE.
(9) Thiamin monophosphate <=> Thiamin diphosphate. ATP + Thiamin monophosphate <=> ADP + Thiamin diphosphate (R00617, EC 2.7.4.16). Catalysed by thiamine-monophosphate kinase: thiL (PSE_3582).

[Tyrosine degradation, tyrosine => homogentisate (module M00044, partly present)]
(1) L-Tyrosine <=> 3-(4-Hydroxyphenyl)pyruvate. L-Tyrosine + 2-Oxoglutarate <=> 3-(4-Hydroxyphenyl)pyruvate + L-Glutamate (R00734, EC 2.6.1.1, 2.6.1.9). Catalysed by aspartate aminotransferase: aspC (PSE_4381); histidinol-phosphate aminotransferase: hisC, PSE_0704.
(2) 3-(4-Hydroxyphenyl)pyruvate <=> Homogentisate. 3-(4-Hydroxyphenyl)pyruvate + Oxygen <=> Homogentisate + CO2 (R02521, EC 1.13.11.27). Catalysed by 4-hydroxyphenylpyruvate dioxygenase: hpd (PSE_4951).
(3) Homogentisate <=> 4-Maleylacetoacetate. Homogentisate + Oxygen <=> 4-Maleylacetoacetate (R02519, EC 1.13.11.5). Catalysed by homogentisate 1,2-dioxygenase: hmgA (PSE_p0215).
(4) 4-Maleylacetoacetate <=> 4-Fumarylacetoacetate (R03181, EC 5.2.1.2). Catalysed by maleylacetoacetate isomerase: maiA (PSE_p0355).
(5) 4-Fumarylacetoacetate <=> Acetoacetate + Fumarate. Acetoacetate + Fumarate <=> 4-Fumarylacetoacetate + H2O (R01364, EC 3.7.1.2). Catalysed by fumarylacetoacetase: fah (PSE_p0357).

[Pyridoxal phosphate biosynthesis, erythrose-4P => pyridoxal-P (module M00124, partly present)]
(1) D-Erythrose 4-phosphate <=> 4-Phospho-D-erythronate. Reaction R01825. No gene is listed for this step.
(2) 4-Phospho-D-erythronate <=> 2-Oxo-3-hydroxy-4-phosphobutanoate. Reaction R04210. No gene is listed for this step.
(3) 2-Oxo-3-hydroxy-4-phosphobutanoate <=> O-Phospho-4-hydroxy-L-threonine. O-Phospho-4-hydroxy-L-threonine + 2-Oxoglutarate <=> 2-Oxo-3-hydroxy-4-phosphobutanoate + L-Glutamate (R05085, EC 2.6.1.52). Catalysed by phosphoserine aminotransferase: serC.
(4) O-Phospho-4-hydroxy-L-threonine <=> 2-Amino-3-oxo-4-phosphonooxybutyrate. O-Phospho-4-hydroxy-L-threonine + NAD+ <=> 2-Amino-3-oxo-4-phosphonooxybutyrate + NADH + H+ (R05681, EC 1.1.1.262). Catalysed by 4-hydroxythreonine-4-phosphate dehydrogenase: pdxA (PSE_2728).
(5) 2-Amino-3-oxo-4-phosphonooxybutyrate <=> 3-Amino-2-oxopropyl phosphate. 2-Amino-3-oxo-4-phosphonooxybutyrate <=> 3-Amino-2-oxopropyl phosphate + CO2 (R07406, EC 1.1.1.262). Catalysed by 4-hydroxythreonine-4-phosphate dehydrogenase: pdxA.
(6) 3-Amino-2-oxopropyl phosphate <=> Pyridoxine phosphate. 3-Amino-2-oxopropyl phosphate + 1-Deoxy-D-xylulose 5-phosphate <=> Pyridoxine phosphate + Orthophosphate + 2 H2O (R05838, EC 2.6.99.2). Catalysed by pyridoxine 5-phosphate synthase: pdxJ (PSE_4205).
(7) Pyridoxine phosphate <=> Pyridoxal phosphate. Pyridoxine phosphate + Oxygen <=> Hydrogen peroxide + Pyridoxal phosphate (R00278, EC 1.4.3.5). Catalysed by pyridoxamine 5'-phosphate oxidase: pdxH (PSE_1669).

[Ascorbate biosynthesis, animals, glucose-1P => ascorbate (module M00129, partly present)]
(1) D-Glucose 1-phosphate <=> UDP-glucose. Reaction R00289 (exoN), as in step 3 of module M00549.
(2) UDP-glucose <=> UDP-glucuronate. Reaction R00286 (tuaD), as in step 1 of module M00999.
(3) UDP-glucuronate <=> beta-D-Glucuronoside. Reaction R01383. No gene is listed for this step.
(4) beta-D-Glucuronoside <=> D-Glucuronate. H2O + beta-D-Glucuronoside <=> D-Glucuronate + Alcohol (R01478, EC 3.2.1.31). Catalysed by beta-glucuronidase: PSE_1319.
(5) D-Glucuronate <=> L-Gulonate. L-Gulonate + NADP+ <=> D-Glucuronate + NADPH + H+ (R01481, EC 1.1.1.2). Catalysed by alcohol dehydrogenase (NADP+): PSE_5041.
(6) L-Gulonate <=> L-Gulono-1,4-lactone. Reaction R02933. No gene is listed for this step.
(7) L-Gulono-1,4-lactone => Ascorbate. Reaction R03184 then R00647 or R10053. No gene is listed for this step.

[Pyrimidine degradation, uracil => beta-alanine, thymine => 3-aminoisobutanoate (module M00046, partly present)]
(1) Uracil <=> 5,6-Dihydrouracil. Reaction R00978 or R00977. No gene is listed for this step.
(2) 5,6-Dihydrouracil <=> 3-Ureidopropionate. 5,6-Dihydrouracil + H2O <=> 3-Ureidopropionate (R02269, EC 3.5.2.2). Catalysed by dihydropyrimidinase: PSE_2796.
(3) 3-Ureidopropionate <=> beta-Alanine. 3-Ureidopropionate + H2O <=> beta-Alanine + CO2 + Ammonia (R00905, EC 3.5.1.6). Catalysed by beta-ureidopropionase / N-carbamoyl-L-amino-acid hydrolase: PSE_2795.
(4) New starting compound: Thymine <=> (R)-5,6-Dihydrothymine. Reaction R01415 or R11026. No gene is listed for this step.
(5) (R)-5,6-Dihydrothymine <=> (R)-3-Ureidoisobutyrate. (R)-5,6-Dihydrothymine + H2O <=> (R)-3-Ureidoisobutyrate (R03055, EC 3.5.2.2). Catalysed by dihydropyrimidinase: PSE_2796.
(6) (R)-3-Ureidoisobutyrate <=> (R)-3-Amino-2-methylpropanoate. (R)-3-Ureidoisobutyrate + H2O <=> (R)-3-Amino-2-methylpropanoate + CO2 + Ammonia (R04666, EC 3.5.1.6). Catalysed by beta-ureidopropionase / N-carbamoyl-L-amino-acid hydrolase: PSE_2795.

[Pantothenate biosynthesis, valine/L-aspartate => pantothenate (module M00119, partly present)]
(1) L-Valine <=> 3-Methyl-2-oxobutanoic acid. Reaction R01214 (ilvE), as in step 5 of module M00019.
(2) 3-Methyl-2-oxobutanoic acid <=> 2-Dehydropantoate. 5,10-Methylenetetrahydrofolate + 3-Methyl-2-oxobutanoic acid + H2O <=> Tetrahydrofolate + 2-Dehydropantoate (R01226, EC 2.1.2.11). Catalysed by 3-methyl-2-oxobutanoate hydroxymethyltransferase: panB (PSE_1410).
(3) 2-Dehydropantoate <=> (R)-Pantoate. Reaction R02472. No gene is listed for this step.
(4) New starting compound: L-Aspartate <=> beta-Alanine. L-Aspartate <=> beta-Alanine + CO2 (R00489, EC 4.1.1.15). Catalysed by glutamate decarboxylase: gadA (PSE_5033).
(5) (R)-Pantoate + beta-Alanine <=> Pantothenate. ATP + (R)-Pantoate + beta-Alanine <=> AMP + Diphosphate + Pantothenate (R02473, EC 6.3.2.1). Catalysed by pantoate--beta-alanine ligase: panC (PSE_3811).

[Assimilatory sulfate reduction, sulfate => H2S (module M00176, partly present)]
(1) Sulfate <=> Adenylyl sulfate. ATP + Sulfate <=> Diphosphate + Adenylyl sulfate (R00529, EC 2.7.7.4). Catalysed by bifunctional enzyme CysN/CysC: PSE_3204; sulfate adenylyltransferase subunit 2: cysD (PSE_3205).
(2) Adenylyl sulfate <=> 3'-Phosphoadenylyl sulfate. ATP + Adenylyl sulfate <=> ADP + 3'-Phosphoadenylyl sulfate (R00509, EC 2.7.1.25). Catalysed by bifunctional enzyme CysN/CysC: PSE_3204.
(3) 3'-Phosphoadenylyl sulfate <=> Sulfite. Thioredoxin + 3'-Phosphoadenylyl sulfate <=> Thioredoxin disulfide + Sulfite + Adenosine 3',5'-bisphosphate (R02021, EC 1.8.4.8). Catalysed by phosphoadenosine phosphosulfate reductase: cysH (PSE_1235).
(4) Sulfite <=> Hydrogen sulfide. Hydrogen sulfide + 3 NADP+ + 3 H2O <=> Sulfite + 3 NADPH + 3 H+ (R00858, EC 1.8.1.2). Catalysed by sulfite reductase (NADPH) hemoprotein beta-component: PSE_1234.

[Purine degradation, xanthine => urea (module M00546, partly present)]
(1) Xanthine <=> Urate. Reaction R02103 (PSE_3182, PSE_3181), as in step 7 of module M00958.
(2) Urate <=> 5-Hydroxyisourate. Reaction R02106 or R09514. No gene is listed for this step.
(3) 5-Hydroxyisourate <=> 5-Hydroxy-2-oxo-4-ureido-2,5-dihydro-1H-imidazole-5-carboxylate. 5-Hydroxyisourate + H2O <=> 5-Hydroxy-2-oxo-4-ureido-2,5-dihydro-1H-imidazole-5-carboxylate (R06601, EC 3.5.2.17). Catalysed by 5-hydroxyisourate hydrolase: PSE_3183.
(4) 5-Hydroxy-2-oxo-4-ureido-2,5-dihydro-1H-imidazole-5-carboxylate <=> (S)-Allantoin. 5-Hydroxy-2-oxo-4-ureido-2,5-dihydro-1H-imidazole-5-carboxylate <=> (S)-Allantoin + CO2 (R06604, EC 4.1.1.97). Catalysed by 2-oxo-4-hydroxy-4-carboxy-5-ureidoimidazoline decarboxylase: PSE_3174.
(5) (S)-Allantoin <=> Allantoate. (S)-Allantoin + H2O <=> Allantoate (R02425, EC 3.5.2.5). Catalysed by allantoinase: PSE_2675.
(6) Allantoate <=> Urea. Reaction R02422. No gene is listed for this step.

[Ketone body biosynthesis, acetyl-CoA => acetoacetate/3-hydroxybutyrate/acetone (module M00088, partly present)]
(1) Acetyl-CoA <=> Acetoacetyl-CoA. Reaction R00238 (phbA, PSE_1228, PSE_1730, PSE_p0060), as in step 28 of module M00087.
(2) Acetoacetyl-CoA + Acetyl-CoA <=> (S)-3-Hydroxy-3-methylglutaryl-CoA. Reaction R01978. No gene is listed for this step.
(3) (S)-3-Hydroxy-3-methylglutaryl-CoA <=> Acetoacetate + Acetyl-CoA. Reaction R01360 (hMGCL), as in step 8 of module M00036.
(4) Acetoacetate <=> (R)-3-Hydroxybutanoate. (R)-3-Hydroxybutanoate + NAD+ <=> Acetoacetate + NADH + H+ (R01361, EC 1.1.1.30). Catalysed by 3-hydroxybutyrate dehydrogenase: PSE_0086.
(5) From the product of step 3: Acetoacetate <=> Acetone. Acetoacetate <=> Acetone + CO2 (R01366, EC 4.1.1.4). Catalysed by acetoacetate decarboxylase: adc (PSE_4743).

[Hydroxyproline degradation, trans-4-hydroxy-L-proline => 2-oxoglutarate (module M00948, partly present)]
(1) Hydroxyproline <=> cis-4-Hydroxy-D-proline (R03296, EC 5.1.1.8). Catalysed by 4-hydroxyproline epimerase: pA45-A (PSE_4633).
(2) cis-4-Hydroxy-D-proline <=> 1-Pyrroline-4-hydroxy-2-carboxylate. cis-4-Hydroxy-D-proline + Acceptor <=> 1-Pyrroline-4-hydroxy-2-carboxylate + Reduced acceptor (R11428, EC 1.5.99.-). Catalysed by D-hydroxyproline dehydrogenase subunit gamma: PSE_p0328.
(3) 1-Pyrroline-4-hydroxy-2-carboxylate <=> 2,5-Dioxopentanoate. 1-Pyrroline-4-hydroxy-2-carboxylate + H2O <=> 2,5-Dioxopentanoate + Ammonia (R02280, EC 3.5.4.22). Catalysed by 1-pyrroline-4-hydroxy-2-carboxylate deaminase: PSE_4635.
(4) 2,5-Dioxopentanoate <=> 2-Oxoglutarate. 2,5-Dioxopentanoate + NADP+ + H2O <=> 2-Oxoglutarate + NADPH + H+ (R00264, EC 1.2.1.26, 1.2.1.3). Catalysed by aldehyde dehydrogenase (NAD+): PSE_1239, aldH (PSE_4173); 2,5-dioxopentanoate dehydrogenase: PSE_p0205.

[Phenylalanine biosynthesis, chorismate => phenylpyruvate => phenylalanine (module M00024, partly present)]
(1) Chorismate <=> Prephenate (R01715, EC 5.4.99.5). Catalysed by chorismate mutase: PSE_0287; chorismate mutase / prephenate dehydratase: PSE_0147.
(2) Prephenate <=> Phenylpyruvate. Prephenate <=> Phenylpyruvate + H2O + CO2 (R01373, EC 4.2.1.51, 4.2.1.91). Catalysed by cyclohexadienyl dehydratase: PSE_1115; prephenate dehydratase: PSE_0526; chorismate mutase / prephenate dehydratase: PSE_0147.
(3) Phenylpyruvate <=> L-Phenylalanine. L-Phenylalanine + 2-Oxoglutarate <=> Phenylpyruvate + L-Glutamate (R00694, EC 2.6.1.1, 2.6.1.9). Catalysed by aspartate aminotransferase: aspC; histidinol-phosphate aminotransferase: hisC, PSE_0704.

[GABA (gamma-Aminobutyrate) shunt (module M00027, partly present)]
(1) L-Glutamate <=> 4-Aminobutanoate. L-Glutamate <=> 4-Aminobutanoate + CO2 (R00261, EC 4.1.1.15). Catalysed by glutamate decarboxylase: gadA.
(2) 4-Aminobutanoate <=> Succinate semialdehyde. Reaction R01648 or R10178. No gene is listed for this step.
(3) Succinate semialdehyde <=> Succinate. Succinate semialdehyde + NAD+ + H2O <=> Succinate + NADH + H+ (R00713, EC 1.2.1.16). Catalysed by succinate-semialdehyde dehydrogenase / glutarate-semialdehyde dehydrogenase: PSE_1912, PSE_1953, ssdH (PSE_2586). Alternatively: Succinate semialdehyde + NADP+ + H2O <=> Succinate + NADPH + H+ (R00714, EC 1.2.1.16, 1.2.1.79). Catalysed by succinate-semialdehyde dehydrogenase / glutarate-semialdehyde dehydrogenase: PSE_1912, PSE_1953, ssdH.

[CMP-KDO biosynthesis, ribulose-5P => CMP-KDO (module M00063, partly present)]
(1) D-Ribulose 5-phosphate <=> D-Arabinose 5-phosphate. D-Arabinose 5-phosphate <=> D-Ribulose 5-phosphate (R01530, EC 5.3.1.13). Catalysed by arabinose-5-phosphate isomerase: PSE_4796.
(2) D-Arabinose 5-phosphate <=> 3-Deoxy-D-manno-octulosonate 8-phosphate. 3-Deoxy-D-manno-octulosonate 8-phosphate + Orthophosphate <=> Phosphoenolpyruvate + D-Arabinose 5-phosphate + H2O (R03254, EC 2.5.1.55). Catalysed by 2-dehydro-3-deoxyphosphooctonate aldolase (KDO 8-P synthase): kdsA (PSE_3201).
(3) 3-Deoxy-D-manno-octulosonate 8-phosphate <=> 3-Deoxy-D-manno-octulosonate. Reaction R03350. No gene is listed for this step.
(4) 3-Deoxy-D-manno-octulosonate <=> CMP-3-deoxy-D-manno-octulosonate. CTP + 3-Deoxy-D-manno-octulosonate <=> Diphosphate + CMP-3-deoxy-D-manno-octulosonate (R03351, EC 2.7.7.38). Catalysed by 3-deoxy-manno-octulosonate cytidylyltransferase (CMP-KDO synthetase): kdsB (PSE_4236).

[Isoleucine biosynthesis, pyruvate => 2-oxobutanoate (module M00535, partly present)]
(1) Pyruvate <=> (R)-2-Methylmalate. Reaction R07399. No gene is listed for this step.
(2) (R)-2-Methylmalate <=> 2-Methylmaleate. (R)-2-Methylmalate <=> 2-Methylmaleate + H2O (R03896, EC 4.2.1.35). Catalysed by 3-isopropylmalate/(R)-2-methylmalate dehydratase large subunit: PSE_0280; 3-isopropylmalate/(R)-2-methylmalate dehydratase small subunit: PSE_0546.
(3) 2-Methylmaleate <=> D-erythro-3-Methylmalate. 2-Methylmaleate + H2O <=> D-erythro-3-Methylmalate (R03898, EC 4.2.1.35). Catalysed by 3-isopropylmalate/(R)-2-methylmalate dehydratase large subunit: PSE_0280; 3-isopropylmalate/(R)-2-methylmalate dehydratase small subunit: PSE_0546.
(4) D-erythro-3-Methylmalate <=> 2-Oxobutanoate. 2-Oxobutanoate + CO2 + NADH + H+ <=> D-erythro-3-Methylmalate + NAD+ (R00994, EC 1.1.1.85). Catalysed by 3-isopropylmalate dehydrogenase: leuB.

[UDP-MurNAc biosynthesis, anhMurNAc => UDP-MurNAc (module M00996, partly present)]
(1) 1,6-Anhydro-N-acetyl-beta-muramate <=> N-Acetylmuramic acid 6-phosphate. ATP + 1,6-Anhydro-N-acetyl-beta-muramate + H2O <=> ADP + N-Acetylmuramic acid 6-phosphate (R12755, EC 2.7.1.170). Catalysed by anhydro-N-acetylmuramic acid kinase: anmK (PSE_3955).
(2) N-Acetylmuramic acid 6-phosphate <=> N-Acetylmuramate. Reaction R11785. No gene is listed for this step.
(3) N-Acetylmuramate <=> N-Acetylmuramic acid alpha-1-phosphate. N-Acetylmuramate + ATP <=> N-Acetylmuramic acid alpha-1-phosphate + ADP (R11024, EC 2.7.1.221). Catalysed by N-acetylmuramate 1-kinase: PSE_0650.
(4) N-Acetylmuramic acid alpha-1-phosphate <=> UDP-N-acetylmuramate. N-Acetylmuramic acid alpha-1-phosphate + UTP <=> UDP-N-acetylmuramate + Diphosphate (R11025, EC 2.7.7.99). Catalysed by N-acetyl-alpha-D-muramate 1-phosphate uridylyltransferase: PSE_0651.

[C10-C20 isoprenoid biosynthesis, bacteria (module M00364, partly present)]
(1) Dimethylallyl diphosphate + Isopentenyl diphosphate <=> Geranyl diphosphate. Dimethylallyl diphosphate + Isopentenyl diphosphate <=> Diphosphate + Geranyl diphosphate (R01658, EC 2.5.1.1). Catalysed by farnesyl diphosphate synthase: PSE_0185.
(2) Geranyl diphosphate + Isopentenyl diphosphate <=> trans,trans-Farnesyl diphosphate. Geranyl diphosphate + Isopentenyl diphosphate <=> Diphosphate + trans,trans-Farnesyl diphosphate (R02003, EC 2.5.1.10). Catalysed by farnesyl diphosphate synthase: PSE_0185.
(3) trans,trans-Farnesyl diphosphate + Isopentenyl diphosphate <=> Geranylgeranyl diphosphate. Reaction R02061. No gene is listed for this step.

[Methionine degradation (module M00035, partly present)]
(1) L-Methionine <=> S-Adenosyl-L-methionine. Orthophosphate + Diphosphate + S-Adenosyl-L-methionine <=> ATP + L-Methionine + H2O (R00177, EC 2.5.1.6). Catalysed by S-adenosylmethionine synthetase: metK (PSE_0504).
(2) S-Adenosyl-L-methionine <=> S-Adenosyl-L-homocysteine. Reaction R04858. No gene is listed for this step.
(3) S-Adenosyl-L-homocysteine <=> L-Homocysteine. S-Adenosyl-L-homocysteine + H2O <=> Adenosine + L-Homocysteine (R00192, EC 3.13.2.1). Catalysed by adenosylhomocysteinase: ahcY (PSE_0648), ahcY (PSE_0742).
(4) L-Serine + L-Homocysteine <=> L-Cystathionine. Reaction R01290. No gene is listed for this step.

[Polyamine biosynthesis, arginine => agmatine => putrescine => spermidine (module M00133, partly present)]
(1) L-Arginine <=> Agmatine. L-Arginine <=> Agmatine + CO2 (R00566, EC 4.1.1.19). Catalysed by arginine decarboxylase: speA (PSE_3135).
(2) Agmatine <=> Putrescine. Agmatine + H2O <=> Putrescine + Urea (R01157, EC 3.5.3.11). Catalysed by agmatinase: PSE_2949, speB (PSE_3657).
(3) New starting compound: S-Adenosyl-L-methionine <=> S-Adenosylmethioninamine. Reaction R00178. No gene is listed for this step.
(4) S-Adenosylmethioninamine + Putrescine <=> Spermidine. Reaction R01920. No gene is listed for this step.

[Galactose degradation, Leloir pathway, galactose => alpha-D-glucose-1P (module M00632, partly present)]
(1) D-Galactose <=> alpha-D-Galactose (R10619, EC 5.1.3.3). Catalysed by aldose 1-epimerase: PSE_1051, mro (PSE_2342).
(2) alpha-D-Galactose <=> alpha-D-Galactose 1-phosphate. Reaction R01092. No gene is listed for this step.
(3) alpha-D-Galactose 1-phosphate + UDP-glucose <=> UDP-alpha-D-galactose + D-Glucose 1-phosphate. Reaction R00955. No gene is listed for this step.
(4) UDP-alpha-D-galactose <=> UDP-glucose. UDP-glucose <=> UDP-alpha-D-galactose (R00291, EC 5.1.3.2). Catalysed by UDP-glucose 4-epimerase: PSE_2322, exoB (PSE_3218), PSE_3660.

[UDP-GalNAcA biosynthesis, UDP-GlcNAc => UDP-GalNAcA (module M01036, partly present)]
(1) UDP-N-acetyl-alpha-D-glucosamine <=> UDP-N-acetyl-2-amino-2-deoxy-D-glucuronate. UDP-N-acetyl-alpha-D-glucosamine + 2 NAD+ + H2O <=> UDP-N-acetyl-2-amino-2-deoxy-D-glucuronate + 2 NADH + 2 H+ (R00421, EC 1.1.1.136). Catalysed by UDP-N-acetyl-D-glucosamine/UDP-N-acetyl-D-galactosamine dehydrogenase: PSE_3209.
(2) UDP-N-acetyl-2-amino-2-deoxy-D-glucuronate <=> UDP-N-acetyl-D-galactosaminuronic acid. Reaction R08706. No gene is listed for this step.
(3) From the substrate of step 1: UDP-N-acetyl-alpha-D-glucosamine <=> UDP-N-acetyl-D-galactosamine. Reaction R00418. No gene is listed for this step.
(4) UDP-N-acetyl-D-galactosamine <=> UDP-N-acetyl-D-galactosaminuronic acid. UDP-N-acetyl-D-galactosamine + 2 NAD+ + H2O <=> UDP-N-acetyl-D-galactosaminuronic acid + 2 NADH + 2 H+ (R06894, EC 1.1.1.-). Catalysed by UDP-N-acetyl-D-glucosamine/UDP-N-acetyl-D-galactosamine dehydrogenase: PSE_3209.

[Dimethylsulfoniopropionate (DMSP) degradation, demethylation pathway, DMSP => methanethiol (module M00990, partly present)]
(1) S,S-Dimethyl-beta-propiothetin <=> 3-(Methylthio)propanoate. Reaction R10333. No gene is listed for this step.
(2) 3-(Methylthio)propanoate <=> 3-(Methylthio)propanoyl-CoA. ATP + 3-(Methylthio)propanoate + CoA <=> AMP + Diphosphate + 3-(Methylthio)propanoyl-CoA (R10820, EC 6.2.1.44). Catalysed by 3-(methylthio)propionyl---CoA ligase: PSE_4733.
(3) 3-(Methylthio)propanoyl-CoA <=> 3-(Methylthio)acryloyl-CoA. 3-(Methylthio)propanoyl-CoA + Acceptor <=> 3-(Methylthio)acryloyl-CoA + Reduced acceptor (R11130, EC 1.3.99.41). Catalysed by 3-(methylsulfanyl)propanoyl-CoA dehydrogenase: PSE_1662, PSE_1732.
(4) 3-(Methylthio)acryloyl-CoA <=> Methanethiol + Acetaldehyde. Reaction R10936. No gene is listed for this step.

[Sulfoquinovose degradation, sulfoglycolytic Embden-Meyerhof pathway, beta-sulfoquinovose => (S)-DHPS (module M01049, partly present)]
(1) 6-Sulfo-beta-D-quinovose <=> 6-Deoxy-6-sulfo-D-fructose. Reaction R10765. No gene is listed for this step.
(2) 6-Deoxy-6-sulfo-D-fructose <=> 6-Deoxy-6-sulfo-D-fructose 1-phosphate. ATP + 6-Deoxy-6-sulfo-D-fructose <=> ADP + 6-Deoxy-6-sulfo-D-fructose 1-phosphate (R10970, EC 2.7.1.184). Catalysed by sulfofructose kinase: PSE_2113, PSE_2340.
